Bacterial secretion system - Chlamydia trachomatis L1/115
KEGG pathway ctlj03070
Organism: Chlamydia trachomatis L1/115 (Prokaryotes > Bacteria > Chlamydiota > Chlamydia)
Genes are placed on KEGG's reference pathway by orthology. The organism may not use every step.
Class: Environmental Information Processing > Membrane transport

## Genes
- L1115_00705: hypothetical protein [K04056]
- L1115_00709: putative outer membrane porin HofQ [K03219]
- L1115_00090: type III secretion system regulator InvE [K04058]
- L1115_00587: flagellar MS-ring protein [K03222]
- L1115_00590: type III secretion system protein [K03226]
- L1115_00591: flagellar biosynthesis protein FliQ [K03227]
- L1115_00592: flagellar biosynthesis protein FliR [K03228]
- L1115_00092: type III secretion system protein [K03229]
- L1115_00091: type III secretion system protein InvA [K03230]
- L1115_00704: type III secretion system ATPase [K03224; EC 7.4.2.8]
- L1115_00589: type III secretion system protein [K03223]
- L1115_00600: putative outer membrane porin HofQ [K02453]
- L1115_00598: type IV pilin biogenesis protein [K02455]
- L1115_00599: hypothetical protein [K02454; EC 7.4.2.8]
- L1115_00468: bifunctional preprotein translocase subunit SecD/SecF [K12257]
- L1115_00327: preprotein translocase subunit SecE [K03073]
- L1115_00364: preprotein translocase subunit SecG [K03075]
- L1115_00537: preprotein translocase subunit SecY [K03076]
- L1115_00786: preprotein translocase subunit YajC [K03210]
- L1115_00257: putative inner membrane protein translocase component YidC [K03217]
- L1115_00741: preprotein translocase subunit SecA [K03070; EC 7.4.2.8]
- L1115_00873: signal recognition particle-docking protein FtsY [K03110]
- L1115_00027: signal recognition particle protein [K03106; EC 3.6.5.4]
